One subsystem of pcSecKmarx_NG (edkerk/pcSecYeastSpecies), a genome-scale metabolic model of an organism or community that the file does not name: 21501 reactions and 269 genes (part 77 of 104).
The model file names no subsystems; reactions are grouped by the subsystem or pathway that their identifiers have in BiGG, VMH, KEGG or MetaCyc, so a group may be only a fragment of its pathway.

reaction | equation | compartment | EC | gene rule | PMID
Importing KLMA_50085 into n | KLMA 50085 peptide [cytoplasm] -> KLMA 50085 peptide [nucleus] | several | - | - | -
export KLMA_50085 subunit from n | KLMA 50085 subunit [nucleus] -> KLMA 50085 subunit [cytoplasm] | several | - | - | -
Importing KLMA_50119 into n | KLMA 50119 peptide [cytoplasm] -> KLMA 50119 peptide [nucleus] | several | - | - | -
export KLMA_50119 subunit from n | KLMA 50119 subunit [nucleus] -> KLMA 50119 subunit [cytoplasm] | several | - | - | -
Importing KLMA_50186 into n | KLMA 50186 peptide [cytoplasm] -> KLMA 50186 peptide [nucleus] | several | - | - | -
export KLMA_50186 subunit from n | KLMA 50186 subunit [nucleus] -> KLMA 50186 subunit [cytoplasm] | several | - | - | -
KLMA_50194 Signal peptidase | H2O [cytoplasm] + KLMA 50194 translocate 3 [cytoplasm] -> KLMA_50194 [endoplasmic reticulum] + KLMA_50194_sp [endoplasmic reticulum] | several | - | - | -
KLMA_50194_ERNG_NG_OSTC_complex ER N-glycosylation | Glucose(3)Mannose(9)GlucoseNAc(2)-PP-dolichol [endoplasmic reticulum] + KLMA_50194 [endoplasmic reticulum] -> dolichyl phosphate[endoplasmic reticulum] + KLMA_50194_G3M9 [endoplasmic reticulum] | several | - | - | -
KLMA_50194_ERNG_FLI_NG_Cwh41p_complex ER Glycan trimming I | H2O[endoplasmic reticulum] + KLMA_50194_G3M9 [endoplasmic reticulum] -> D-glucose[endoplasmic reticulum] + KLMA_50194_G2M9 [endoplasmic reticulum] | several | - | - | -
KLMA_50194_ERNG_FLII_NG_Rot2p_complex ER Glycan trimming II | H2O[endoplasmic reticulum] + KLMA_50194_G2M9 [endoplasmic reticulum] -> D-glucose[endoplasmic reticulum] + KLMA_50194_G1M9 [endoplasmic reticulum] | several | - | - | -
KLMA_50194_ERNG_FLIII_NG_Rot2p_complex ER Glycan trimming III | H2O[endoplasmic reticulum] + KLMA_50194_G1M9 [endoplasmic reticulum] -> D-glucose[endoplasmic reticulum] + KLMA_50194_M9 [endoplasmic reticulum] | several | - | - | -
KLMA_50194_ERNG_FLIV_NG_Mns1p_complex ER demanosylation I | H2O[endoplasmic reticulum] + KLMA_50194_M9 [endoplasmic reticulum] -> D-mannose [endoplasmic reticulum] + KLMA_50194_M8 [endoplasmic reticulum] | several | - | - | -
KLMA_50194_M8_COPII_TransM_ERGL1B_sec_Sec12p_Sar1p_Sec23p_Sec24p_Bet1p_Bos1p_complex Pre budding complex forming for soluble proteins | H2O[endoplasmic reticulum] + GTP [endoplasmic reticulum] + KLMA_50194_M8 [endoplasmic reticulum] -> H+[endoplasmic reticulum] + GDP [endoplasmic reticulum] + phosphate [endoplasmic reticulum] + KLMA_50194_M8_COP_coated [endoplasmic reticulum] | several | - | - | -
KLMA_50194_M8_COPII_common_ERGLA_Sec12p_Sar1p_Sec23p_Sec24p_Erv29p COPII formation | KLMA_50194_M8_COP_coated [endoplasmic reticulum] -> KLMA 50194 M8 COP coated [cytoplasm] | several | - | - | -
KLMA_50194_M8_COPII_common_ERGLA_Ypt1p_Uso1p_bug1p_Bet3p_Bet5p_Trs20p_Trs23p_Trs31p_Trs33p COPII fusion | H2O [cytoplasm] + GTP [cytoplasm] + KLMA 50194 M8 COP coated [cytoplasm] -> H+ [cytoplasm] + phosphate [cytoplasm] + GDP [cytoplasm] + KLMA 50194 M8[Golgi] [Golgi] | several | - | - | -
KLMA 50194 M9 ERAD misfold sec Kar2p complex | 4 H2O[endoplasmic reticulum] + 4 ATP [endoplasmic reticulum] + KLMA_50194_M9 [endoplasmic reticulum] -> 4 H+[endoplasmic reticulum] + 4 phosphate [endoplasmic reticulum] + 4 ADP [endoplasmic reticulum] + KLMA_50194_M9_misf [endoplasmic reticulum] | several | - | - | -
KLMA_50194_export sp to cytosol | KLMA_50194_sp [endoplasmic reticulum] -> KLMA 50194 sp [cytoplasm] | several | - | - | -
KLMA_50194_M9_Survaliancecplx formation of misfoled protein_Yos9p_Hrd1p_Hrd3p | 8 Ubiquitin for Transfer [cytoplasm] + KLMA_50194_M9_misf_G5 [endoplasmic reticulum] -> 8 Ubiquitin [cytoplasm] + KLMA 50194 M9 misf G6 [cytoplasm] | several | - | - | -
KLMA 50194 M9 ERAD sec Dsk2p Rad23p Png1p Uba1p complex | KLMA 50194 M9 misf G6 [cytoplasm] -> 2 N-acetyl-alpha-D-glucosamine 1-phosphate [cytoplasm] + 7 D-mannose [endoplasmic reticulum] + KLMA 50194 misfolding [cytoplasm] | several | - | - | -
KLMA 50194 M8 GNG M3GNA4G2S2 mature transportFromGolgiToOthercompartment | KLMA 50194 M8 GNG M3GNA4G2S2 mature[Golgi] [Golgi] -> KLMA 50194 folding [cytoplasm] | several | - | - | -
Importing KLMA_50208 into n | KLMA 50208 peptide [cytoplasm] -> KLMA 50208 peptide [nucleus] | several | - | - | -
export KLMA_50208 subunit from n | KLMA 50208 subunit [nucleus] -> KLMA 50208 subunit [cytoplasm] | several | - | - | -
Importing KLMA_50291 into n | KLMA 50291 peptide [cytoplasm] -> KLMA 50291 peptide [nucleus] | several | - | - | -
export KLMA_50291 subunit from n | KLMA 50291 subunit [nucleus] -> KLMA 50291 subunit [cytoplasm] | several | - | - | -
Importing KLMA_50311 into n | KLMA 50311 peptide [cytoplasm] -> KLMA 50311 peptide [nucleus] | several | - | - | -
export KLMA_50311 subunit from n | KLMA 50311 subunit [nucleus] -> KLMA 50311 subunit [cytoplasm] | several | - | - | -
Importing KLMA_50356 into n | KLMA 50356 peptide [cytoplasm] -> KLMA 50356 peptide [nucleus] | several | - | - | -
export KLMA_50356 subunit from n | KLMA 50356 subunit [nucleus] -> KLMA 50356 subunit [cytoplasm] | several | - | - | -
Importing KLMA_50378 into n | KLMA 50378 peptide [cytoplasm] -> KLMA 50378 peptide [nucleus] | several | - | - | -
export KLMA_50378 subunit from n | KLMA 50378 subunit [nucleus] -> KLMA 50378 subunit [cytoplasm] | several | - | - | -
Importing KLMA_50385 into n | KLMA 50385 peptide [cytoplasm] -> KLMA 50385 peptide [nucleus] | several | - | - | -
export KLMA_50385 subunit from n | KLMA 50385 subunit [nucleus] -> KLMA 50385 subunit [cytoplasm] | several | - | - | -
Importing KLMA_50424 into n | KLMA 50424 peptide [cytoplasm] -> KLMA 50424 peptide [nucleus] | several | - | - | -
export KLMA_50424 subunit from n | KLMA 50424 subunit [nucleus] -> KLMA 50424 subunit [cytoplasm] | several | - | - | -
Importing KLMA_50430 into n | KLMA 50430 peptide [cytoplasm] -> KLMA 50430 peptide [nucleus] | several | - | - | -
export KLMA_50430 subunit from n | KLMA 50430 subunit [nucleus] -> KLMA 50430 subunit [cytoplasm] | several | - | - | -
Importing KLMA_50445 into n | KLMA 50445 peptide [cytoplasm] -> KLMA 50445 peptide [nucleus] | several | - | - | -
export KLMA_50445 subunit from n | KLMA 50445 subunit [nucleus] -> KLMA 50445 subunit [cytoplasm] | several | - | - | -
Importing KLMA_50487 into n | KLMA 50487 peptide [cytoplasm] -> KLMA 50487 peptide [nucleus] | several | - | - | -
export KLMA_50487 subunit from n | KLMA 50487 subunit [nucleus] -> KLMA 50487 subunit [cytoplasm] | several | - | - | -
Importing KLMA_50559 into n | KLMA 50559 peptide [cytoplasm] -> KLMA 50559 peptide [nucleus] | several | - | - | -
export KLMA_50559 subunit from n | KLMA 50559 subunit [nucleus] -> KLMA 50559 subunit [cytoplasm] | several | - | - | -
Importing KLMA_60062 into n | KLMA 60062 peptide [cytoplasm] -> KLMA 60062 peptide [nucleus] | several | - | - | -
export KLMA_60062 subunit from n | KLMA 60062 subunit [nucleus] -> KLMA 60062 subunit [cytoplasm] | several | - | - | -
Importing KLMA_60122 into n | KLMA 60122 peptide [cytoplasm] -> KLMA 60122 peptide [nucleus] | several | - | - | -
export KLMA_60122 subunit from n | KLMA 60122 subunit [nucleus] -> KLMA 60122 subunit [cytoplasm] | several | - | - | -
Importing KLMA_60136 into n | KLMA 60136 peptide [cytoplasm] -> KLMA 60136 peptide [nucleus] | several | - | - | -
export KLMA_60136 subunit from n | KLMA 60136 subunit [nucleus] -> KLMA 60136 subunit [cytoplasm] | several | - | - | -
Importing KLMA_60153 into n | KLMA 60153 peptide [cytoplasm] -> KLMA 60153 peptide [nucleus] | several | - | - | -
export KLMA_60153 subunit from n | KLMA 60153 subunit [nucleus] -> KLMA 60153 subunit [cytoplasm] | several | - | - | -
Importing KLMA_60172 into n | KLMA 60172 peptide [cytoplasm] -> KLMA 60172 peptide [nucleus] | several | - | - | -
export KLMA_60172 subunit from n | KLMA 60172 subunit [nucleus] -> KLMA 60172 subunit [cytoplasm] | several | - | - | -
Importing KLMA_60179 into n | KLMA 60179 peptide [cytoplasm] -> KLMA 60179 peptide [nucleus] | several | - | - | -
export KLMA_60179 subunit from n | KLMA 60179 subunit [nucleus] -> KLMA 60179 subunit [cytoplasm] | several | - | - | -
Importing KLMA_60197 into n | KLMA 60197 peptide [cytoplasm] -> KLMA 60197 peptide [nucleus] | several | - | - | -
export KLMA_60197 subunit from n | KLMA 60197 subunit [nucleus] -> KLMA 60197 subunit [cytoplasm] | several | - | - | -
Importing KLMA_60232 into n | KLMA 60232 peptide [cytoplasm] -> KLMA 60232 peptide [nucleus] | several | - | - | -
export KLMA_60232 subunit from n | KLMA 60232 subunit [nucleus] -> KLMA 60232 subunit [cytoplasm] | several | - | - | -
Importing KLMA_60277 into n | KLMA 60277 peptide [cytoplasm] -> KLMA 60277 peptide [nucleus] | several | - | - | -
export KLMA_60277 subunit from n | KLMA 60277 subunit [nucleus] -> KLMA 60277 subunit [cytoplasm] | several | - | - | -
Importing KLMA_60396 into n | KLMA 60396 peptide [cytoplasm] -> KLMA 60396 peptide [nucleus] | several | - | - | -
export KLMA_60396 subunit from n | KLMA 60396 subunit [nucleus] -> KLMA 60396 subunit [cytoplasm] | several | - | - | -
Importing KLMA_70039 into n | KLMA 70039 peptide [cytoplasm] -> KLMA 70039 peptide [nucleus] | several | - | - | -
export KLMA_70039 subunit from n | KLMA 70039 subunit [nucleus] -> KLMA 70039 subunit [cytoplasm] | several | - | - | -
Importing KLMA_70047 into n | KLMA 70047 peptide [cytoplasm] -> KLMA 70047 peptide [nucleus] | several | - | - | -
export KLMA_70047 subunit from n | KLMA 70047 subunit [nucleus] -> KLMA 70047 subunit [cytoplasm] | several | - | - | -
KLMA_70068 Signal peptidase | H2O [cytoplasm] + KLMA 70068 translocate 3 [cytoplasm] -> KLMA_70068 [endoplasmic reticulum] + KLMA_70068_sp [endoplasmic reticulum] | several | - | - | -
KLMA 70068 ERAD misfold sec Kar2p complex | 2 H2O[endoplasmic reticulum] + 2 ATP [endoplasmic reticulum] + KLMA_70068 [endoplasmic reticulum] -> 2 H+[endoplasmic reticulum] + 2 phosphate [endoplasmic reticulum] + 2 ADP [endoplasmic reticulum] + KLMA_70068_misf [endoplasmic reticulum] | several | - | - | -
KLMA_70068_s_COPII_normal_ERGL1A_sec_Sec12p_Sar1p_Sec23p_Sec24p_Erv29p_Bet1p_Bos1p_complex Pre budding complex forming for soluble proteins | H2O[endoplasmic reticulum] + GTP [endoplasmic reticulum] + KLMA_70068 [endoplasmic reticulum] -> H+[endoplasmic reticulum] + GDP [endoplasmic reticulum] + phosphate [endoplasmic reticulum] + KLMA_70068_COP_coated [endoplasmic reticulum] | several | - | - | -
KLMA_70068_COPII_common_ERGLA_Sec12p_Sar1p_Sec23p_Sec24p_Erv29p COPII formation | KLMA_70068_COP_coated [endoplasmic reticulum] -> KLMA 70068 COP coated [cytoplasm] | several | - | - | -
KLMA_70068_COPII_common_ERGLA_Ypt1p_Uso1p_bug1p_Bet3p_Bet5p_Trs20p_Trs23p_Trs31p_Trs33p COPII fusion | H2O [cytoplasm] + GTP [cytoplasm] + KLMA 70068 COP coated [cytoplasm] -> H+ [cytoplasm] + phosphate [cytoplasm] + GDP [cytoplasm] + KLMA_70068[Golgi] [Golgi] | several | - | - | -
KLMA_70068_export sp to cytosol | KLMA_70068_sp [endoplasmic reticulum] -> KLMA 70068 sp [cytoplasm] | several | - | - | -
KLMA_70068_Survaliancecplx formation of misfoled protein_Yos9p_Hrd1p_Hrd3p | 8 Ubiquitin for Transfer [cytoplasm] + KLMA_70068_misf_G5 [endoplasmic reticulum] -> 8 Ubiquitin [cytoplasm] + KLMA 70068 misf G6 [cytoplasm] | several | - | - | -
KLMA 70068 mature transportFromGolgiToOthercompartment | KLMA 70068 mature[Golgi] [Golgi] -> KLMA 70068 folding [cytoplasm] | several | - | - | -
Importing KLMA_70197 into n | KLMA 70197 peptide [cytoplasm] -> KLMA 70197 peptide [nucleus] | several | - | - | -
export KLMA_70197 subunit from n | KLMA 70197 subunit [nucleus] -> KLMA 70197 subunit [cytoplasm] | several | - | - | -
Importing KLMA_70235 into n | KLMA 70235 peptide [cytoplasm] -> KLMA 70235 peptide [nucleus] | several | - | - | -
export KLMA_70235 subunit from n | KLMA 70235 subunit [nucleus] -> KLMA 70235 subunit [cytoplasm] | several | - | - | -
Importing KLMA_70238 into n | KLMA 70238 peptide [cytoplasm] -> KLMA 70238 peptide [nucleus] | several | - | - | -
export KLMA_70238 subunit from n | KLMA 70238 subunit [nucleus] -> KLMA 70238 subunit [cytoplasm] | several | - | - | -
Importing KLMA_70282 into n | KLMA 70282 peptide [cytoplasm] -> KLMA 70282 peptide [nucleus] | several | - | - | -
export KLMA_70282 subunit from n | KLMA 70282 subunit [nucleus] -> KLMA 70282 subunit [cytoplasm] | several | - | - | -
Importing KLMA_70284 into n | KLMA 70284 peptide [cytoplasm] -> KLMA 70284 peptide [nucleus] | several | - | - | -
export KLMA_70284 subunit from n | KLMA 70284 subunit [nucleus] -> KLMA 70284 subunit [cytoplasm] | several | - | - | -
Importing KLMA_70290 into n | KLMA 70290 peptide [cytoplasm] -> KLMA 70290 peptide [nucleus] | several | - | - | -
export KLMA_70290 subunit from n | KLMA 70290 subunit [nucleus] -> KLMA 70290 subunit [cytoplasm] | several | - | - | -
Importing KLMA_70362 into n | KLMA 70362 peptide [cytoplasm] -> KLMA 70362 peptide [nucleus] | several | - | - | -
export KLMA_70362 subunit from n | KLMA 70362 subunit [nucleus] -> KLMA 70362 subunit [cytoplasm] | several | - | - | -
Importing KLMA_70380 into n | KLMA 70380 peptide [cytoplasm] -> KLMA 70380 peptide [nucleus] | several | - | - | -
export KLMA_70380 subunit from n | KLMA 70380 subunit [nucleus] -> KLMA 70380 subunit [cytoplasm] | several | - | - | -
Importing KLMA_70414 into n | KLMA 70414 peptide [cytoplasm] -> KLMA 70414 peptide [nucleus] | several | - | - | -
export KLMA_70414 subunit from n | KLMA 70414 subunit [nucleus] -> KLMA 70414 subunit [cytoplasm] | several | - | - | -
Importing KLMA_70415 into n | KLMA 70415 peptide [cytoplasm] -> KLMA 70415 peptide [nucleus] | several | - | - | -
export KLMA_70415 subunit from n | KLMA 70415 subunit [nucleus] -> KLMA 70415 subunit [cytoplasm] | several | - | - | -
Importing KLMA_70417 into n | KLMA 70417 peptide [cytoplasm] -> KLMA 70417 peptide [nucleus] | several | - | - | -
export KLMA_70417 subunit from n | KLMA 70417 subunit [nucleus] -> KLMA 70417 subunit [cytoplasm] | several | - | - | -
Importing KLMA_70445 into n | KLMA 70445 peptide [cytoplasm] -> KLMA 70445 peptide [nucleus] | several | - | - | -
export KLMA_70445 subunit from n | KLMA 70445 subunit [nucleus] -> KLMA 70445 subunit [cytoplasm] | several | - | - | -
Importing KLMA_70449 into n | KLMA 70449 peptide [cytoplasm] -> KLMA 70449 peptide [nucleus] | several | - | - | -
export KLMA_70449 subunit from n | KLMA 70449 subunit [nucleus] -> KLMA 70449 subunit [cytoplasm] | several | - | - | -
Importing KLMA_80023 into n | KLMA 80023 peptide [cytoplasm] -> KLMA 80023 peptide [nucleus] | several | - | - | -
export KLMA_80023 subunit from n | KLMA 80023 subunit [nucleus] -> KLMA 80023 subunit [cytoplasm] | several | - | - | -
Importing KLMA_80030 into n | KLMA 80030 peptide [cytoplasm] -> KLMA 80030 peptide [nucleus] | several | - | - | -
export KLMA_80030 subunit from n | KLMA 80030 subunit [nucleus] -> KLMA 80030 subunit [cytoplasm] | several | - | - | -
Importing KLMA_80126 into n | KLMA 80126 peptide [cytoplasm] -> KLMA 80126 peptide [nucleus] | several | - | - | -
export KLMA_80126 subunit from n | KLMA 80126 subunit [nucleus] -> KLMA 80126 subunit [cytoplasm] | several | - | - | -
Importing KLMA_80170 into n | KLMA 80170 peptide [cytoplasm] -> KLMA 80170 peptide [nucleus] | several | - | - | -
export KLMA_80170 subunit from n | KLMA 80170 subunit [nucleus] -> KLMA 80170 subunit [cytoplasm] | several | - | - | -
Importing KLMA_80194 into n | KLMA 80194 peptide [cytoplasm] -> KLMA 80194 peptide [nucleus] | several | - | - | -
export KLMA_80194 subunit from n | KLMA 80194 subunit [nucleus] -> KLMA 80194 subunit [cytoplasm] | several | - | - | -
Importing KLMA_80272 into n | KLMA 80272 peptide [cytoplasm] -> KLMA 80272 peptide [nucleus] | several | - | - | -
export KLMA_80272 subunit from n | KLMA 80272 subunit [nucleus] -> KLMA 80272 subunit [cytoplasm] | several | - | - | -
Importing KLMA_80399 into n | KLMA 80399 peptide [cytoplasm] -> KLMA 80399 peptide [nucleus] | several | - | - | -
export KLMA_80399 subunit from n | KLMA 80399 subunit [nucleus] -> KLMA 80399 subunit [cytoplasm] | several | - | - | -
Importing KLMA_80402 into n | KLMA 80402 peptide [cytoplasm] -> KLMA 80402 peptide [nucleus] | several | - | - | -
export KLMA_80402 subunit from n | KLMA 80402 subunit [nucleus] -> KLMA 80402 subunit [cytoplasm] | several | - | - | -
dummyER Signal peptidase | H2O [cytoplasm] + dummyER translocate 3 [cytoplasm] -> dummyER [endoplasmic reticulum] + dummyER_sp [endoplasmic reticulum] | several | - | - | -
dummyER_export sp to cytosol | dummyER_sp [endoplasmic reticulum] -> dummyER_sp [cytoplasm] | several | - | - | -
dummyER_DSB_GPI_G6_OG_M1_M9_Survaliancecplx formation of misfoled protein_Yos9p_Hrd1p_Hrd3p | 8 Ubiquitin for Transfer [cytoplasm] + dummyER_DSB_GPI_G6_OG_M1_M9_misf_G5 [endoplasmic reticulum] -> 8 Ubiquitin [cytoplasm] + dummyER DSB GPI G6 OG M1 M9 misf G6 [cytoplasm] | several | - | - | -
dummyER DSB GPI G6 OG M1 M9 ERAD sec Dsk2p Rad23p Png1p Uba1p complex | dummyER DSB GPI G6 OG M1 M9 misf G6 [cytoplasm] -> 0.664483 N-acetyl-alpha-D-glucosamine 1-phosphate [cytoplasm] + 2.49868 D-mannose [endoplasmic reticulum] + dummyER_misfolding [cytoplasm] | several | - | - | -
dummyER DSB GPI G6 OG M1 M8 GNG M3GNA4G2S2 GOG G2 mature transportFromGolgiToOthercompartment | dummyER DSB GPI G6 OG M1 M8 GNG M3GNA4G2S2 GOG G2 mature[Golgi] [Golgi] -> dummyER_folding [cytoplasm] | several | - | - | -
transport palmitoyl-CoA[c]to[er] | palmitoyl-CoA [cytoplasm] <-> palmitoyl-CoA [endoplasmic reticulum] | several | - | - | -
palmitoyl-CoA transporting into erm | palmitoyl-CoA [endoplasmic reticulum] <-> palmitoyl-CoA [endoplasmic reticulum membrane] | several | - | - | -
dolichyl D-mannosyl phosphate | GDP-alpha-D-mannose [cytoplasm] + dolichyl phosphate [cytoplasm] -> GDP [cytoplasm] + dolichyl D-mannosyl phosphate [endoplasmic reticulum] | several | - | - | -
MPD FLippase | dolichyl D-mannosyl phosphate [endoplasmic reticulum] -> dolichyl D-mannosyl phosphate [cytoplasm] | several | - | - | -
KLMA_10787_DSB_OG_EROG_Pmt2p_Pmt5p_Pmt1p_Pmt6p_Pmt4p_Pmt3p_complex ER O-glycosylation | 2 dolichyl D-mannosyl phosphate [endoplasmic reticulum] + KLMA_10787_DSB [endoplasmic reticulum] -> 2 dolichyl phosphate[endoplasmic reticulum] + KLMA_10787_DSB_OG_M1 [endoplasmic reticulum] | several | - | - | -
KLMA_40368_DSB_OG_EROG_Pmt2p_Pmt5p_Pmt1p_Pmt6p_Pmt4p_Pmt3p_complex ER O-glycosylation | dolichyl D-mannosyl phosphate [endoplasmic reticulum] + KLMA_40368_DSB [endoplasmic reticulum] -> dolichyl phosphate[endoplasmic reticulum] + KLMA_40368_DSB_OG_M1 [endoplasmic reticulum] | several | - | - | -
KLMA_40368_DSB_OG_M1_ERNG_NG_OSTC_complex ER N-glycosylation | Glucose(3)Mannose(9)GlucoseNAc(2)-PP-dolichol [endoplasmic reticulum] + KLMA_40368_DSB_OG_M1 [endoplasmic reticulum] -> dolichyl phosphate[endoplasmic reticulum] + KLMA_40368_DSB_OG_M1_G3M9 [endoplasmic reticulum] | several | - | - | -
KLMA_40509_DSB_OG_EROG_Pmt2p_Pmt5p_Pmt1p_Pmt6p_Pmt4p_Pmt3p_complex ER O-glycosylation | dolichyl D-mannosyl phosphate [endoplasmic reticulum] + KLMA_40509_DSB [endoplasmic reticulum] -> dolichyl phosphate[endoplasmic reticulum] + KLMA_40509_DSB_OG_M1 [endoplasmic reticulum] | several | - | - | -
KLMA_40509_DSB_OG_M1_ERNG_NG_OSTC_complex ER N-glycosylation | 4 Glucose(3)Mannose(9)GlucoseNAc(2)-PP-dolichol [endoplasmic reticulum] + KLMA_40509_DSB_OG_M1 [endoplasmic reticulum] -> 4 dolichyl phosphate[endoplasmic reticulum] + KLMA_40509_DSB_OG_M1_G3M9 [endoplasmic reticulum] | several | - | - | -
HOMO_B4GALT1_DSB_OG_EROG_Pmt2p_Pmt5p_Pmt1p_Pmt6p_Pmt4p_Pmt3p_complex ER O-glycosylation | dolichyl D-mannosyl phosphate [endoplasmic reticulum] + HOMO_B4GALT1_DSB [endoplasmic reticulum] -> dolichyl phosphate[endoplasmic reticulum] + HOMO_B4GALT1_DSB_OG_M1 [endoplasmic reticulum] | several | - | - | -
HOMO_B4GALT1_DSB_OG_M1_ERNG_NG_OSTC_complex ER N-glycosylation | Glucose(3)Mannose(9)GlucoseNAc(2)-PP-dolichol [endoplasmic reticulum] + HOMO_B4GALT1_DSB_OG_M1 [endoplasmic reticulum] -> dolichyl phosphate[endoplasmic reticulum] + HOMO_B4GALT1_DSB_OG_M1_G3M9 [endoplasmic reticulum] | several | - | - | -
KLMA_70367_DSB_OG_EROG_Pmt2p_Pmt5p_Pmt1p_Pmt6p_Pmt4p_Pmt3p_complex ER O-glycosylation | dolichyl D-mannosyl phosphate [endoplasmic reticulum] + KLMA_70367_DSB [endoplasmic reticulum] -> dolichyl phosphate[endoplasmic reticulum] + KLMA_70367_DSB_OG_M1 [endoplasmic reticulum] | several | - | - | -
KLMA_70367_DSB_OG_M1_ERNG_NG_OSTC_complex ER N-glycosylation | 4 Glucose(3)Mannose(9)GlucoseNAc(2)-PP-dolichol [endoplasmic reticulum] + KLMA_70367_DSB_OG_M1 [endoplasmic reticulum] -> 4 dolichyl phosphate[endoplasmic reticulum] + KLMA_70367_DSB_OG_M1_G3M9 [endoplasmic reticulum] | several | - | - | -
KLMA_70367_DSB_OG_M1_ERNG_FLI_NG_Cwh41p_complex ER Glycan trimming I | 4 H2O[endoplasmic reticulum] + KLMA_70367_DSB_OG_M1_G3M9 [endoplasmic reticulum] -> 4 D-glucose[endoplasmic reticulum] + KLMA_70367_DSB_OG_M1_G2M9 [endoplasmic reticulum] | several | - | - | -
KLMA_70367_DSB_OG_M1_ERNG_FLII_NG_Rot2p_complex ER Glycan trimming II | 4 H2O[endoplasmic reticulum] + KLMA_70367_DSB_OG_M1_G2M9 [endoplasmic reticulum] -> 4 D-glucose[endoplasmic reticulum] + KLMA_70367_DSB_OG_M1_G1M9 [endoplasmic reticulum] | several | - | - | -
KLMA_70367_DSB_OG_M1_ERNG_FLIII_NG_Rot2p_complex ER Glycan trimming III | 4 H2O[endoplasmic reticulum] + KLMA_70367_DSB_OG_M1_G1M9 [endoplasmic reticulum] -> 4 D-glucose[endoplasmic reticulum] + KLMA_70367_DSB_OG_M1_M9 [endoplasmic reticulum] | several | - | - | -
KLMA_70367_DSB_OG_M1_ERNG_FLIV_NG_Mns1p_complex ER demanosylation I | 4 H2O[endoplasmic reticulum] + KLMA_70367_DSB_OG_M1_M9 [endoplasmic reticulum] -> 4 D-mannose [endoplasmic reticulum] + KLMA_70367_DSB_OG_M1_M8 [endoplasmic reticulum] | several | - | - | -
KLMA_70367_DSB_OG_M1_M8_s_COPII_normal_ERGL1A_sec_Sec12p_Sar1p_Sec23p_Sec24p_Erv29p_Bet1p_Bos1p_complex Pre budding complex forming for soluble proteins | H2O[endoplasmic reticulum] + GTP [endoplasmic reticulum] + KLMA_70367_DSB_OG_M1_M8 [endoplasmic reticulum] -> H+[endoplasmic reticulum] + GDP [endoplasmic reticulum] + phosphate [endoplasmic reticulum] + KLMA_70367_DSB_OG_M1_M8_COP_coated [endoplasmic reticulum] | several | - | - | -
KLMA_70367_DSB_OG_M1_M8_COPII_common_ERGLA_Sec12p_Sar1p_Sec23p_Sec24p_Erv29p COPII formation | KLMA_70367_DSB_OG_M1_M8_COP_coated [endoplasmic reticulum] -> KLMA 70367 DSB OG M1 M8 COP coated [cytoplasm] | several | - | - | -
KLMA_70367_DSB_OG_M1_M8_COPII_common_ERGLA_Ypt1p_Uso1p_bug1p_Bet3p_Bet5p_Trs20p_Trs23p_Trs31p_Trs33p COPII fusion | H2O [cytoplasm] + GTP [cytoplasm] + KLMA 70367 DSB OG M1 M8 COP coated [cytoplasm] -> H+ [cytoplasm] + phosphate [cytoplasm] + GDP [cytoplasm] + KLMA 70367 DSB OG M1 M8[Golgi] [Golgi] | several | - | - | -
KLMA 70367 DSB OG M1 M9 ERAD misfold sec Kar2p complex | 11 H2O[endoplasmic reticulum] + 11 ATP [endoplasmic reticulum] + KLMA_70367_DSB_OG_M1_M9 [endoplasmic reticulum] -> 11 H+[endoplasmic reticulum] + 11 phosphate [endoplasmic reticulum] + 11 ADP [endoplasmic reticulum] + KLMA_70367_DSB_OG_M1_M9_misf [endoplasmic reticulum] | several | - | - | -
transport phosphatidylethanolamine[e]to[erm] | phosphatidylethanolamine[endoplasmic reticulum] <-> phosphatidylethanolamine [endoplasmic reticulum membrane] | several | - | - | -
transport malonyl-CoA[c]to[er] | malonyl-CoA [cytoplasm] <-> malonyl-CoA [endoplasmic reticulum] | several | - | - | -
transport carbon dioxide[c]to[er] | CO2 [cytoplasm] <-> CO2 [endoplasmic reticulum] | several | - | - | -
transport cerotic acid[lp]to[er] | cerotic acid [lipid particle] <-> cerotic acid [endoplasmic reticulum] | several | - | - | -
transport AMP[c]to[er] | AMP [cytoplasm] <-> AMP [endoplasmic reticulum] | several | - | - | -
transport phytosphingosine[c]to[er] | phytosphingosine [cytoplasm] <-> phytosphingosine [endoplasmic reticulum] | several | - | - | -
transport diphosphate[c]to[er] | diphosphate [cytoplasm] <-> diphosphate [endoplasmic reticulum] | several | - | - | -
transport ATP[c]to[er] | ATP [cytoplasm] <-> ATP [endoplasmic reticulum] | several | - | - | -
transport oxygen[c]to[er] | oxygen [cytoplasm] <-> oxygen[endoplasmic reticulum] | several | - | - | -
PDI reoxidation ERO1 | oxygen[endoplasmic reticulum] + PDI [endoplasmic reticulum] -> PDI-ox [endoplasmic reticulum] + hydrogen peroxide [endoplasmic reticulum] | several | - | - | -
transport H2O[c]to[er] | H2O [cytoplasm] <-> H2O[endoplasmic reticulum] | several | - | - | -
KLMA 60505 cycle accumulation sec acc kar2p complex | 50 H2O[endoplasmic reticulum] + 50 ATP [endoplasmic reticulum] + KLMA_60505_misf2 [endoplasmic reticulum] -> 50 H+[endoplasmic reticulum] + 50 phosphate [endoplasmic reticulum] + 50 ADP [endoplasmic reticulum] + KLMA_60505_misfolding_acc [endoplasmic reticulum] | several | - | - | -
KLMA 70031 cycle accumulation sec acc kar2p complex | 60 H2O[endoplasmic reticulum] + 60 ATP [endoplasmic reticulum] + KLMA_70031_misf2 [endoplasmic reticulum] -> 60 H+[endoplasmic reticulum] + 60 phosphate [endoplasmic reticulum] + 60 ADP [endoplasmic reticulum] + KLMA_70031_misfolding_acc [endoplasmic reticulum] | several | - | - | -
KLMA_70049_M9_ER demanosylation_s_ERAD3A_sec_Mns1p_complex | H2O[endoplasmic reticulum] + KLMA_70049_M9_misf_G1 [endoplasmic reticulum] -> D-mannose [endoplasmic reticulum] + KLMA_70049_M9_misf_G2 [endoplasmic reticulum] | several | - | - | -
KLMA_70049_M9_ERNG_FL_NG_Htm1p_Pdi1P complex ER demanosylation | H2O[endoplasmic reticulum] + KLMA_70049_M9_misf_G2 [endoplasmic reticulum] -> D-mannose [endoplasmic reticulum] + KLMA_70049_M9_misf_G3 [endoplasmic reticulum] | several | - | - | -
KLMA 70049 M9 cycle accumulation sec acc kar2p complex | 50 H2O[endoplasmic reticulum] + 50 ATP [endoplasmic reticulum] + KLMA_70049_M9_misf2 [endoplasmic reticulum] -> 50 H+[endoplasmic reticulum] + 50 phosphate [endoplasmic reticulum] + 50 ADP [endoplasmic reticulum] + KLMA_70049_M9_misfolding_acc [endoplasmic reticulum] | several | - | - | -
KLMA 70091 cycle accumulation sec acc kar2p complex | 50 H2O[endoplasmic reticulum] + 50 ATP [endoplasmic reticulum] + KLMA_70091_misf2 [endoplasmic reticulum] -> 50 H+[endoplasmic reticulum] + 50 phosphate [endoplasmic reticulum] + 50 ADP [endoplasmic reticulum] + KLMA_70091_misfolding_acc [endoplasmic reticulum] | several | - | - | -
KLMA 70106 cycle accumulation sec acc kar2p complex | 70 H2O[endoplasmic reticulum] + 70 ATP [endoplasmic reticulum] + KLMA_70106_misf2 [endoplasmic reticulum] -> 70 H+[endoplasmic reticulum] + 70 phosphate [endoplasmic reticulum] + 70 ADP [endoplasmic reticulum] + KLMA_70106_misfolding_acc [endoplasmic reticulum] | several | - | - | -
KLMA 70117 DSB ERAD misfold sec Kar2p complex | 5 H2O[endoplasmic reticulum] + 5 ATP [endoplasmic reticulum] + KLMA_70117_DSB [endoplasmic reticulum] -> 5 H+[endoplasmic reticulum] + 5 phosphate [endoplasmic reticulum] + 5 ADP [endoplasmic reticulum] + KLMA_70117_DSB_misf [endoplasmic reticulum] | several | - | - | -
KLMA_70117_DSB_COPII_TransM_ERGL1B_sec_Sec12p_Sar1p_Sec23p_Sec24p_Bet1p_Bos1p_complex Pre budding complex forming for soluble proteins | H2O[endoplasmic reticulum] + GTP [endoplasmic reticulum] + KLMA_70117_DSB [endoplasmic reticulum] -> H+[endoplasmic reticulum] + GDP [endoplasmic reticulum] + phosphate [endoplasmic reticulum] + KLMA_70117_DSB_COP_coated [endoplasmic reticulum] | several | - | - | -
KLMA_70117_DSB_COPII_common_ERGLA_Sec12p_Sar1p_Sec23p_Sec24p_Erv29p COPII formation | KLMA_70117_DSB_COP_coated [endoplasmic reticulum] -> KLMA 70117 DSB COP coated [cytoplasm] | several | - | - | -
KLMA_70117_DSB_COPII_common_ERGLA_Ypt1p_Uso1p_bug1p_Bet3p_Bet5p_Trs20p_Trs23p_Trs31p_Trs33p COPII fusion | H2O [cytoplasm] + GTP [cytoplasm] + KLMA 70117 DSB COP coated [cytoplasm] -> H+ [cytoplasm] + phosphate [cytoplasm] + GDP [cytoplasm] + KLMA 70117 DSB[Golgi] [Golgi] | several | - | - | -
KLMA 70250 cycle accumulation sec acc kar2p complex | 80 H2O[endoplasmic reticulum] + 80 ATP [endoplasmic reticulum] + KLMA_70250_misf2 [endoplasmic reticulum] -> 80 H+[endoplasmic reticulum] + 80 phosphate [endoplasmic reticulum] + 80 ADP [endoplasmic reticulum] + KLMA_70250_misfolding_acc [endoplasmic reticulum] | several | - | - | -
KLMA 70279 cycle accumulation sec acc kar2p complex | 110 H2O[endoplasmic reticulum] + 110 ATP [endoplasmic reticulum] + KLMA_70279_misf2 [endoplasmic reticulum] -> 110 H+[endoplasmic reticulum] + 110 phosphate [endoplasmic reticulum] + 110 ADP [endoplasmic reticulum] + KLMA_70279_misfolding_acc [endoplasmic reticulum] | several | - | - | -
KLMA 80067 cycle accumulation sec acc kar2p complex | 20 H2O[endoplasmic reticulum] + 20 ATP [endoplasmic reticulum] + KLMA_80067_misf2 [endoplasmic reticulum] -> 20 H+[endoplasmic reticulum] + 20 phosphate [endoplasmic reticulum] + 20 ADP [endoplasmic reticulum] + KLMA_80067_misfolding_acc [endoplasmic reticulum] | several | - | - | -
KLMA 80182 cycle accumulation sec acc kar2p complex | 80 H2O[endoplasmic reticulum] + 80 ATP [endoplasmic reticulum] + KLMA_80182_misf2 [endoplasmic reticulum] -> 80 H+[endoplasmic reticulum] + 80 phosphate [endoplasmic reticulum] + 80 ADP [endoplasmic reticulum] + KLMA_80182_misfolding_acc [endoplasmic reticulum] | several | - | - | -
KLMA 80362 GPI G6 GPImisfoldII | H2O[endoplasmic reticulum] + KLMA_80362_GPI_G6_misf_G3 [endoplasmic reticulum] -> 6-O-2-O-alpha-D-mannosyl-(1-2)-{alpha-D-mannosyl-2-O-((2-aminoethyl)phosphoryl)-(1-2)-alpha-D-mannosyl-(1-6)-2-O-((2-aminoethyl)phosphoryl)-alpha-D-mannosyl-(1-4)-alpha-D-glucosaminyl}-O-inositol-P-ceramide C (C26) [endoplasmic reticulum] + KLMA_80362_GPI_G6_misf_G4 [endoplasmic reticulum] | several | - | - | -
KLMA 80362 GPI G6 cycle accumulation sec acc kar2p complex | 60 H2O[endoplasmic reticulum] + 60 ATP [endoplasmic reticulum] + KLMA_80362_GPI_G6_misf2 [endoplasmic reticulum] -> 60 H+[endoplasmic reticulum] + 60 phosphate [endoplasmic reticulum] + 60 ADP [endoplasmic reticulum] + KLMA_80362_GPI_G6_misfolding_acc [endoplasmic reticulum] | several | - | - | -
KLMA_10063_M9_ER demanosylation_s_ERAD3A_sec_Mns1p_complex | 2 H2O[endoplasmic reticulum] + KLMA_10063_M9_misf_G1 [endoplasmic reticulum] -> 2 D-mannose [endoplasmic reticulum] + KLMA_10063_M9_misf_G2 [endoplasmic reticulum] | several | - | - | -
KLMA_10063_M9_ERNG_FL_NG_Htm1p_Pdi1P complex ER demanosylation | 2 H2O[endoplasmic reticulum] + KLMA_10063_M9_misf_G2 [endoplasmic reticulum] -> 2 D-mannose [endoplasmic reticulum] + KLMA_10063_M9_misf_G3 [endoplasmic reticulum] | several | - | - | -
KLMA 10063 M9 cycle accumulation sec acc kar2p complex | 80 H2O[endoplasmic reticulum] + 80 ATP [endoplasmic reticulum] + KLMA_10063_M9_misf2 [endoplasmic reticulum] -> 80 H+[endoplasmic reticulum] + 80 phosphate [endoplasmic reticulum] + 80 ADP [endoplasmic reticulum] + KLMA_10063_M9_misfolding_acc [endoplasmic reticulum] | several | - | - | -
KLMA 10595 cycle accumulation sec acc kar2p complex | 60 H2O[endoplasmic reticulum] + 60 ATP [endoplasmic reticulum] + KLMA_10595_misf2 [endoplasmic reticulum] -> 60 H+[endoplasmic reticulum] + 60 phosphate [endoplasmic reticulum] + 60 ADP [endoplasmic reticulum] + KLMA_10595_misfolding_acc [endoplasmic reticulum] | several | - | - | -
KLMA_30116_GPI_G6_M9_ER demanosylation_s_ERAD3A_sec_Mns1p_complex | H2O[endoplasmic reticulum] + KLMA_30116_GPI_G6_M9_misf_G1 [endoplasmic reticulum] -> D-mannose [endoplasmic reticulum] + KLMA_30116_GPI_G6_M9_misf_G2 [endoplasmic reticulum] | several | - | - | -
KLMA_30116_GPI_G6_M9_ERNG_FL_NG_Htm1p_Pdi1P complex ER demanosylation | H2O[endoplasmic reticulum] + KLMA_30116_GPI_G6_M9_misf_G2 [endoplasmic reticulum] -> D-mannose [endoplasmic reticulum] + KLMA_30116_GPI_G6_M9_misf_G3 [endoplasmic reticulum] | several | - | - | -
KLMA 30116 GPI G6 M9 GPImisfoldII | H2O[endoplasmic reticulum] + KLMA_30116_GPI_G6_M9_misf_G3 [endoplasmic reticulum] -> 6-O-2-O-alpha-D-mannosyl-(1-2)-{alpha-D-mannosyl-2-O-((2-aminoethyl)phosphoryl)-(1-2)-alpha-D-mannosyl-(1-6)-2-O-((2-aminoethyl)phosphoryl)-alpha-D-mannosyl-(1-4)-alpha-D-glucosaminyl}-O-inositol-P-ceramide C (C26) [endoplasmic reticulum] + KLMA_30116_GPI_G6_M9_misf_G4 [endoplasmic reticulum] | several | - | - | -
KLMA 30116 GPI G6 M9 cycle accumulation sec acc kar2p complex | 50 H2O[endoplasmic reticulum] + 50 ATP [endoplasmic reticulum] + KLMA_30116_GPI_G6_M9_misf2 [endoplasmic reticulum] -> 50 H+[endoplasmic reticulum] + 50 phosphate [endoplasmic reticulum] + 50 ADP [endoplasmic reticulum] + KLMA_30116_GPI_G6_M9_misfolding_acc [endoplasmic reticulum] | several | - | - | -
KLMA_40522_OG_M1_M9_ER demanosylation_s_ERAD3A_sec_Mns1p_complex | 2 H2O[endoplasmic reticulum] + KLMA_40522_OG_M1_M9_misf_G1 [endoplasmic reticulum] -> 2 D-mannose [endoplasmic reticulum] + KLMA_40522_OG_M1_M9_misf_G2 [endoplasmic reticulum] | several | - | - | -
KLMA_40522_OG_M1_M9_ERNG_FL_NG_Htm1p_Pdi1P complex ER demanosylation | 2 H2O[endoplasmic reticulum] + KLMA_40522_OG_M1_M9_misf_G2 [endoplasmic reticulum] -> 2 D-mannose [endoplasmic reticulum] + KLMA_40522_OG_M1_M9_misf_G3 [endoplasmic reticulum] | several | - | - | -
KLMA 40522 OG M1 M9 cycle accumulation sec acc kar2p complex | 240 H2O[endoplasmic reticulum] + 240 ATP [endoplasmic reticulum] + KLMA_40522_OG_M1_M9_misf2 [endoplasmic reticulum] -> 240 H+[endoplasmic reticulum] + 240 phosphate [endoplasmic reticulum] + 240 ADP [endoplasmic reticulum] + KLMA_40522_OG_M1_M9_misfolding_acc [endoplasmic reticulum] | several | - | - | -
KLMA_50194_M9_ER demanosylation_s_ERAD3A_sec_Mns1p_complex | H2O[endoplasmic reticulum] + KLMA_50194_M9_misf_G1 [endoplasmic reticulum] -> D-mannose [endoplasmic reticulum] + KLMA_50194_M9_misf_G2 [endoplasmic reticulum] | several | - | - | -
KLMA_50194_M9_ERNG_FL_NG_Htm1p_Pdi1P complex ER demanosylation | H2O[endoplasmic reticulum] + KLMA_50194_M9_misf_G2 [endoplasmic reticulum] -> D-mannose [endoplasmic reticulum] + KLMA_50194_M9_misf_G3 [endoplasmic reticulum] | several | - | - | -
KLMA 50194 M9 cycle accumulation sec acc kar2p complex | 40 H2O[endoplasmic reticulum] + 40 ATP [endoplasmic reticulum] + KLMA_50194_M9_misf2 [endoplasmic reticulum] -> 40 H+[endoplasmic reticulum] + 40 phosphate [endoplasmic reticulum] + 40 ADP [endoplasmic reticulum] + KLMA_50194_M9_misfolding_acc [endoplasmic reticulum] | several | - | - | -
KLMA 70068 cycle accumulation sec acc kar2p complex | 20 H2O[endoplasmic reticulum] + 20 ATP [endoplasmic reticulum] + KLMA_70068_misf2 [endoplasmic reticulum] -> 20 H+[endoplasmic reticulum] + 20 phosphate [endoplasmic reticulum] + 20 ADP [endoplasmic reticulum] + KLMA_70068_misfolding_acc [endoplasmic reticulum] | several | - | - | -
NADH:ferricytochrome-b5 oxidoreductase | NADH [cytoplasm] + 2 ferricytochrome b5 [mitochondrion] -> H+ [mitochondrion] + NAD [mitochondrion] + 2 ferrocytochrome b5 [mitochondrion] | several | - | KLMA_40343 | -
NADH:ferricytochrome-b5 oxidoreductase | H+ [mitochondrion] + NAD [mitochondrion] + 2 ferrocytochrome b5 [mitochondrion] -> NADH [cytoplasm] + 2 ferricytochrome b5 [mitochondrion] | several | - | KLMA_40343 | -
NADH:ferricytochrome-b5 oxidoreductase | NADH [cytoplasm] + 2 ferricytochrome b5 [mitochondrion] -> H+ [mitochondrion] + NAD [mitochondrion] + 2 ferrocytochrome b5 [mitochondrion] | several | - | KLMA_20468 | -
NADH:ferricytochrome-b5 oxidoreductase | H+ [mitochondrion] + NAD [mitochondrion] + 2 ferrocytochrome b5 [mitochondrion] -> NADH [cytoplasm] + 2 ferricytochrome b5 [mitochondrion] | several | - | KLMA_20468 | -
NADH:ferricytochrome-b5 oxidoreductase | NADH [cytoplasm] + 2 ferricytochrome b5 [mitochondrion] -> H+ [mitochondrion] + NAD [mitochondrion] + 2 ferrocytochrome b5 [mitochondrion] | several | - | KLMA_70262 | -
NADH:ferricytochrome-b5 oxidoreductase | H+ [mitochondrion] + NAD [mitochondrion] + 2 ferrocytochrome b5 [mitochondrion] -> NADH [cytoplasm] + 2 ferricytochrome b5 [mitochondrion] | several | - | KLMA_70262 | -
4 ferrocytochrome c[m]+6 H+[m]+oxygen[m]=>4 ferricytochrome c[m]+6 H+[c]+2 H2O[m] | 6 H+ [mitochondrion] + 4 ferrocytochrome c [mitochondrion] + oxygen [mitochondrion] -> 6 H+ [cytoplasm] + 2 H2O [mitochondrion] + 4 ferricytochrome c [mitochondrion] | several | - | KLMA_20798 | -
2 ferricytochrome c[m]+1.5 H+[m]+ubiquinol-6[m]=>2 ferrocytochrome c[m]+1.5 H+[c]+ubiquinone-6[m] | 1.5 H+ [mitochondrion] + ubiquinol-6 [mitochondrion] + 2 ferricytochrome c [mitochondrion] -> 1.5 H+ [cytoplasm] + ubiquinone-6 [mitochondrion] + 2 ferrocytochrome c [mitochondrion] | several | - | KLMA_90003 | -
4 ferrocytochrome c[m]+6 H+[m]+oxygen[m]=>4 ferricytochrome c[m]+6 H+[c]+2 H2O[m] | 6 H+ [mitochondrion] + 4 ferrocytochrome c [mitochondrion] + oxygen [mitochondrion] -> 6 H+ [cytoplasm] + 2 H2O [mitochondrion] + 4 ferricytochrome c [mitochondrion] | several | - | KLMA_90009 | -
2 ferricytochrome c[m]+1.5 H+[m]+ubiquinol-6[m]=>2 ferrocytochrome c[m]+1.5 H+[c]+ubiquinone-6[m] | 1.5 H+ [mitochondrion] + ubiquinol-6 [mitochondrion] + 2 ferricytochrome c [mitochondrion] -> 1.5 H+ [cytoplasm] + ubiquinone-6 [mitochondrion] + 2 ferrocytochrome c [mitochondrion] | several | - | KLMA_30267 | -
4 ferrocytochrome c[m]+6 H+[m]+oxygen[m]=>4 ferricytochrome c[m]+6 H+[c]+2 H2O[m] | 6 H+ [mitochondrion] + 4 ferrocytochrome c [mitochondrion] + oxygen [mitochondrion] -> 6 H+ [cytoplasm] + 2 H2O [mitochondrion] + 4 ferricytochrome c [mitochondrion] | several | - | KLMA_70307 | -
4 ferrocytochrome c[m]+6 H+[m]+oxygen[m]=>4 ferricytochrome c[m]+6 H+[c]+2 H2O[m] | 6 H+ [mitochondrion] + 4 ferrocytochrome c [mitochondrion] + oxygen [mitochondrion] -> 6 H+ [cytoplasm] + 2 H2O [mitochondrion] + 4 ferricytochrome c [mitochondrion] | several | - | KLMA_90002 | -
4 ferrocytochrome c[m]+6 H+[m]+oxygen[m]=>4 ferricytochrome c[m]+6 H+[c]+2 H2O[m] | 6 H+ [mitochondrion] + 4 ferrocytochrome c [mitochondrion] + oxygen [mitochondrion] -> 6 H+ [cytoplasm] + 2 H2O [mitochondrion] + 4 ferricytochrome c [mitochondrion] | several | - | KLMA_90011 | -

Subsystem: Transport